Fatty acid oxidation in Homo sapiens (part 1 of 3)
Subsystem of model_modified (SysBioChalmers/EnzymeConstrained_humanModels), a genome-scale metabolic model of Homo sapiens. It holds 447 reactions and 69 genes.

reaction | equation | compartment | EC | gene rule | PMID
ADRNCRNt: Transport into the Mitochondria (Carnitine) | ocosatetraenoylcarnitine [cytosol] <=> ocosatetraenoylcarnitine [mitochondria] | several | - | SLC25A20 | -
ADRNCPT2: Carnitine Transferase | CoA + ocosatetraenoylcarnitine <=> (7Z,10Z,13Z,16Z)-docosatetraenoyl-CoA + L-carnitine | mitochondria | 2.3.1.21 | CPT2 | -
FAOXC2242046m: Beta Oxidation of Long Chain Fatty Acid | (7Z,10Z,13Z,16Z)-docosatetraenoyl-CoA + CoA + FAD + H2O + NAD+ => acetyl-CoA + arachidonyl-CoA + FADH2 + H+ + NADH | mitochondria | 4.2.1.74 | ACADM or ACADS | -
RE3006M: Acetyl Coenzyme A C-Acyltransferase | CoA + 3-Oxo-Cis-8-Tetradecenoyl Coenzyme A <=> acetyl-CoA + Cis-6-Dodecenoyl Coenzyme A | mitochondria | 2.3.1.16 | HADHA or HADHB or ACAA2 | 10407780, 7775433
RE3624M: Acyl Coenzyme A Oxidase | O2 + Cis-6-Dodecenoyl Coenzyme A => H2O2 + trans,cis-lauro-2,6-dienoyl-CoA | mitochondria | 1.3.3.6 | ACOX1 | 11356164, 7775433
RE1573M: Dodecenoyl Coenzyme A Isomerase | cis,cis-3,6-dodecadienoyl-CoA <=> trans,cis-lauro-2,6-dienoyl-CoA | mitochondria | 5.3.3.8 | EHHADH or ECI1 or ECI2 | 10407780
FAOXC204: Beta Oxidation of Long Chain Fatty Acid | arachidonyl-CoA + 9 CoA + 5 FAD + 9 H2O + 9 NAD+ => 10 acetyl-CoA + 5 FADH2 + 9 H+ + 9 NADH | mitochondria | 1.3.99.3 | ACADM or ACADS | 2565344, 3035565
RE2985M: Acyl Coenzyme A Oxidase | arachidonyl-CoA + O2 => 2-trans-cis,cis,cis,cis-4,8,11,14-eicosapentaenoyl-CoA + H2O2 | mitochondria | 1.3.3.6 | ACOX1 | 10407780, 7775433
C161CPT22: C161 Transport into the Mitochondria | CoA + hexadecenoylcarnitine(9) <=> (2E)-hexadecenoyl-CoA + L-carnitine | mitochondria | 2.3.1.21 | CPT2 | -
FAOXC161802m: Beta Oxidation Fatty Acid | (2E)-hexadecenoyl-CoA + 4 CoA + 3 FAD + 4 H2O + 4 NAD+ => 4 acetyl-CoA + 3 FADH2 + 4 H+ + 4 NADH + octanoyl-CoA | mitochondria | 4.2.1.74 | ACADM or ACADS | -
FAOXC80: Beta Oxidation of Med/Long Chain Fatty Acid | 3 CoA + 3 FAD + 3 H2O + 3 NAD+ + octanoyl-CoA => 4 acetyl-CoA + 3 FADH2 + 3 H+ + 3 NADH | mitochondria | 1.3.99.3 | ACADM or ACADS | 2565344, 3035565
r0633: Trans-Oct-2-Enoyl Coenzyme A Reductase | NADP+ + octanoyl-CoA <=> (2E)-octenoyl-CoA + H+ + NADPH | mitochondria | 1.3.1.38 | PECR or MECR | 12654921
r1448: Acyl-CoA Oxidase | octanoyl-CoA + ubiquinone => (2E)-octenoyl-CoA + ubiquinol | mitochondria | 1.3.3.6 | ACOX3 or ACOX1 | 17603022, 1774065, 3597357, 6240978, 7876265
FAOXC8C6m: Fatty Acid Beta Oxidation (C8->C6), Mitochondrial | CoA + FAD + H2O + NAD+ + octanoyl-CoA => acetyl-CoA + FADH2 + H+ + hexanoyl-CoA + NADH | mitochondria | - | ACADM or ECHS1 or HADH or ACAA2 | 20195903, 20490924
r0791: Trans-Hex-2-Enoyl Coenzyme A Reductase | (2E)-hexenoyl-CoA + H+ + NADPH <=> hexanoyl-CoA + NADP+ | mitochondria | 1.3.1.38 | PECR or MECR | 12654921
r1450: Acyl-CoA Oxidase | hexanoyl-CoA + ubiquinone => (2E)-hexenoyl-CoA + ubiquinol | mitochondria | 1.3.3.6 | ACOX3 or ACOX1 | 17603022, 1774065, 3597357, 6240978, 7876265
FAOXC61C4m: Fatty Acid Beta Oxidation (C6:1->C4:0), Mitochondrial | (2E)-hexenoyl-CoA + CoA + H2O + NAD+ => acetyl-CoA + butyryl-CoA + H+ + NADH | mitochondria | - | ECHS1 or HADH or ACAA2 | 20195903, 20490924
FAOXC4C2m: Fatty Acid Beta Oxidation (C4->C2), Mitochondrial | butyryl-CoA + CoA + FAD + H2O + NAD+ => 2 acetyl-CoA + FADH2 + H+ + NADH | mitochondria | - | ACADS or ECHS1 or HADH or ACAA2 | 20195903, 20490924
FAOXC6C4m: Fatty Acid Beta Oxidation (C6->C4), Mitochondrial | CoA + FAD + H2O + hexanoyl-CoA + NAD+ => acetyl-CoA + butyryl-CoA + FADH2 + H+ + NADH | mitochondria | - | ACADM or ECHS1 or HADH or ACAA2 | 20195903, 20490924
HEXCOAACBP: Transport of Hexanoyl Coenzyme A (N-C6:0CoA) from Mitochondria into Cytosol | hexanoyl-CoA [mitochondria] => hexanoyl-CoA [cytosol] | several | - | DBI | 20511713, 11859412, 16908521, 8001684
C60CPT1: Production of Hexanoylcarnitine | hexanoyl-CoA + L-carnitine <=> CoA + Hexanoyl Carnitine | cytosol | - | CPT1A or CPT1C or CPT1B | 8214594, 8496747, 8491807
r0309: Trans-Hexadec-2-Enoyl Coenzyme A Reductase | NADP+ + palmitoyl-CoA <=> (2E)-hexadecenoyl-CoA + H+ + NADPH | mitochondria | 1.3.1.38 | PECR or MECR | 12654921
C181CPT2: Transport of Octadecenoyl Coenzyme A into Mitochondrial Matrix | CoA + octadecenoylcarnitine(5) <=> L-carnitine + oleoyl-CoA | mitochondria | 2.3.1.21 | CPT2 | 1528846, 1988962
ELAIDCPT2: Carnitine Transferase | (9E)-octadecenoylcarnitine + CoA <=> (2E)-octadecenoyl-CoA + L-carnitine | mitochondria | 2.6.1.1 | CPT2 | -
FAOXC1811601m: Beta Oxidation Fatty Acid | (2E)-octadecenoyl-CoA + 5 CoA + 4 FAD + 5 H2O + 5 NAD+ => 5 acetyl-CoA + 4 FADH2 + 5 H+ + 5 NADH + octanoyl-CoA | mitochondria | 4.2.1.74 | ACADM or ACADS | -
LNELDCCPT2: Carnitine Transferase | (6Z,9Z)-octadecadienoylcarnitine + CoA <=> (6Z,9Z)-octadecadienoyl-CoA + L-carnitine | mitochondria | - | CPT2 | -
FAOXC18280m: Beta Oxidation of Fatty Acid | (6Z,9Z)-octadecadienoyl-CoA + 5 CoA + 3 FAD + 5 H2O + 5 NAD+ => 5 acetyl-CoA + 3 FADH2 + 5 H+ + 5 NADH + octanoyl-CoA | mitochondria | 4.2.1.74 | ACADM or ACADS | -
FAOXTC182TC162m: Fatty Acid Beta Oxidation Trans (C18:2->C16:2), Mitochondrial | (6Z,9Z)-octadecadienoyl-CoA + CoA + FAD + H2O + NAD+ => acetyl-CoA + FADH2 + H+ + NADH + Trans7,10-Hexadecadienoyl Coenzyme A | mitochondria | - | ACADVL or HADHA or HADHB | 20195903, 20490924
FAOXC162C162OHm: Fatty Acid Beta Oxidation (C16:2->C16:2Oh), Mitochondrial | FAD + H2O + Trans7,10-Hexadecadienoyl Coenzyme A => FADH2 + 3-Hydroxy Trans7,10-Hexadecadienoyl Coenzyme A | mitochondria | - | ACADVL or HADHA | 21281499
C162ACBP: Transport of 3-Hydroxy Trans7, 10-Hexadecadienoylcoa from Mitochondria into Cytosol | 3-Hydroxy Trans7,10-Hexadecadienoyl Coenzyme A [mitochondria] <=> 3-Hydroxy Trans7,10-Hexadecadienoyl Coenzyme A [cytosol] | several | - | DBI | 20511713, 11859412, 16908521, 8001684
C162OHc: Production of 3-Hydroxy Hexadecadienoyl Carnitine | L-carnitine + 3-Hydroxy Trans7,10-Hexadecadienoyl Coenzyme A <=> CoA + 3-Hydroxy Trans7,10-Hexadecadienoyl Carnitine | cytosol | - | CPT1A or CPT1C or CPT1B | 21281499
FAOXTC162TC142m: Fatty Acid Beta Oxidation Trans (C16:2->C14:2), Mitochondrial | CoA + FAD + H2O + NAD+ + Trans7,10-Hexadecadienoyl Coenzyme A => acetyl-CoA + FADH2 + H+ + NADH + Trans5,8Tetradecadienoyl Coenzyme A | mitochondria | - | ACADVL or HADHA or HADHB | 20195903, 20490924
FAOXC142C142OHm: Fatty Acid Beta Oxidation (C14:2->C14:2Oh), Mitochondrial | FAD + H2O + Trans5,8Tetradecadienoyl Coenzyme A => FADH2 + 3-Hydroxy Trans5,8Tetradecadienoyl Coenzyme A | mitochondria | - | ACADVL or HADHA | 21281499
C142ACBP: Transport of 3-Hydroxytetradeca Dienoyl Coenzyme A from Mitochondria into Cytosol | 3-Hydroxy Trans5,8Tetradecadienoyl Coenzyme A [mitochondria] <=> 3-Hydroxy Trans5,8Tetradecadienoyl Coenzyme A [cytosol] | several | - | DBI | 20511713, 11859412, 16908521, 8001684
C142OHc: Production of 3-Hydroxytetradeca Dienoyl Carnitine | L-carnitine + 3-Hydroxy Trans5,8Tetradecadienoyl Coenzyme A <=> CoA + 3-Hydroxy Trans5,8Tetradecadienoyl Carnitine | cytosol | - | CPT1A or CPT1C or CPT1B | 21281499
FAOXTC142TC122m: Fatty Acid Beta Oxidation Trans (C14:2->C12:2), Mitochondrial | CoA + FAD + H2O + NAD+ + Trans5,8Tetradecadienoyl Coenzyme A => acetyl-CoA + FADH2 + H+ + NADH + Trans3,6Dodecadienoyl Coenzyme A | mitochondria | - | ACADVL or HADHA or HADHB | 20195903, 20490924
FAOXTC122m: Isomerization Trans (C12:2), Mitochondrial | Trans3,6Dodecadienoyl Coenzyme A => Trans2,6Dodecadienoyl Coenzyme A | mitochondria | - | ECI1 | -
FAOXTC122TC101m: Fatty Acid Beta Oxidation Trans (C12:2->C10:1), Mitochondrial | CoA + H2O + NAD+ + Trans2,6Dodecadienoyl Coenzyme A => acetyl-CoA + H+ + NADH + Trans4Decenoyl Coenzyme A | mitochondria | - | ECHS1 or HADH or ACAA2 | 20195903, 20490924
FAOXTC101TC102m: Fatty Acid Beta Oxidation Trans (C10:1->C10:2), Mitochondrial | FAD + Trans4Decenoyl Coenzyme A => FADH2 + Cis2Trans4Decadienoyl Coenzyme A | mitochondria | - | ACADM | 15337167
FAOXTC102C101m: Fatty Acid Beta Oxidation Trans (C10:2->C10:1), Mitochondrial | H+ + NADPH + Cis2Trans4Decadienoyl Coenzyme A => NADP+ + trans-3-decenoyl-CoA | mitochondria | - | DECR1 | 7818482
FAOXC101m: Isomerization (C10:1), Mitochondrial | trans-3-decenoyl-CoA => (2E)-decenoyl-CoA | mitochondria | - | ECI1 | -
r0735: Trans-Dec-2-Enoyl Coenzyme A Reductase | decanoyl-CoA + NADP+ <=> (2E)-decenoyl-CoA + H+ + NADPH | mitochondria | 1.3.1.38 | PECR or MECR | 12654921
FAOXC101C8m: Fatty Acid Beta Oxidation (C10:1->C8), Mitochondrial | (2E)-decenoyl-CoA + CoA + H2O + NAD+ => acetyl-CoA + H+ + NADH + octanoyl-CoA | mitochondria | - | ECHS1 or HADH or ACAA2 | 20195903, 20490924
THEXDDm: Hydrolysis of Trans7, 10-Hexadecadienoylcoa to 7Z, 10Z-Hexadecadienoic Acid | H2O + Trans7,10-Hexadecadienoyl Coenzyme A => CoA + H+ + 7Z,10Z-Hexadecadienoic Acid | mitochondria | 3.1.2.2 | ACOT7 or ACOT8 or ACOT2 or ACOT13 | 11755680
LNLNCACPT2: Carnitine Transferase | CoA + Alpha-Linolenyl Carnitine <=> L-carnitine + linolenoyl-CoA | mitochondria | - | CPT2 | -
RTOTAL2CRNCPT2: R Group Transport into the Mitochondria | CoA + R Total 2 Carnitine <=> L-carnitine + R Total 2 Coenzyme A | mitochondria | 1.7.14.1 | CPT2 | 11274214, 1528846, 1988962
RTOTAL3CRNCPT2: R Group Transport into the Mitochondria | CoA + R Total 3 Carnitine <=> L-carnitine + R Total 3 Coenzyme A | mitochondria | 5.1.3.1 | CPT2 | 11274214, 1528846, 1988962
RTOTALCRNCPT2: R Group Transport into the Mitochondria | CoA + R Total Carnitine <=> L-carnitine + R Total Coenzyme A | mitochondria | - | CPT2 | 11274214, 1528846, 1988962
STRDNCCPT2: Carnitine Transferase | (6Z,9Z,12Z,15Z)-octadecatetraenoylcarnitine + CoA <=> (6Z,9Z,12Z,15Z)-octadecatetraenoyl-CoA + L-carnitine | mitochondria | 2.4.99.7 | CPT2 | -
FAOXC18480m: Beta Oxidation of Fatty Acid | (6Z,9Z,12Z,15Z)-octadecatetraenoyl-CoA + 5 CoA + FAD + 5 H2O + 5 NAD+ => 5 acetyl-CoA + FADH2 + 5 H+ + 5 NADH + octanoyl-CoA | mitochondria | 4.2.1.74 | ACADM or ACADS | -
FAOXC184C164m: Fatty Acid Beta Oxidation (C18:4->C16:4), Mitochondrial | (6Z,9Z,12Z,15Z)-octadecatetraenoyl-CoA + CoA + FAD + H2O + NAD+ => acetyl-CoA + FADH2 + H+ + NADH + 4,7,10,13-Hexadecatetraenoyl Coenzyme A | mitochondria | - | ACADVL or HADHA or HADHB | 20195903, 20490924
FAOXC164C165m: Fatty Acid Beta Oxidation (C16:4->C16:5), Mitochondrial | FAD + 4,7,10,13-Hexadecatetraenoyl Coenzyme A => FADH2 + 2,4,7,10,13-Hexadecapentaenoyl Coenzyme A | mitochondria | - | ACADVL | -
FAOXC165C164m: Fatty Acid Beta Oxidation (C16:5->C16:4), Mitochondrial | H+ + NADPH + 2,4,7,10,13-Hexadecapentaenoyl Coenzyme A => NADP+ + 3,7,10,13-Hexadecatetraenoyl Coenzyme A | mitochondria | - | DECR1 | 7818482
FAOXC164m: Isomerization (C16:4), Mitochondrial | 3,7,10,13-Hexadecatetraenoyl Coenzyme A => 2,7,10,13-Hexadecatetraenoyl Coenzyme A | mitochondria | - | ECI1 | -
FAOXC164C143m: Fatty Acid Beta Oxidation (C16:4->C14:3), Mitochondrial | CoA + H2O + NAD+ + 2,7,10,13-Hexadecatetraenoyl Coenzyme A => acetyl-CoA + H+ + NADH + 5,8,11-Tetradecatrienoyl Coenzyme A | mitochondria | - | HADHA or HADHB | 20195903, 20490924
FAOXC143C123m: Fatty Acid Beta Oxidation (C14:3->C12:3), Mitochondrial | CoA + FAD + H2O + NAD+ + 5,8,11-Tetradecatrienoyl Coenzyme A => acetyl-CoA + FADH2 + H+ + NADH + 3,6,9-Dodecatrienoyl Coenzyme A | mitochondria | - | ACADVL or HADHA or HADHB | 20195903, 20490924
FAOXC123m: Isomerization (C12:3), Mitochondrial | 3,6,9-Dodecatrienoyl Coenzyme A => 2,6,9-Dodecatrienoyl Coenzyme A | mitochondria | - | ECI1 | -
FAOXC123C102m: Fatty Acid Beta Oxidation (C12:3->C10:2), Mitochondrial | CoA + H2O + NAD+ + 2,6,9-Dodecatrienoyl Coenzyme A => acetyl-CoA + H+ + NADH + 4,7-Decadienoyl Coenzyme A | mitochondria | - | ECHS1 or HADH or ACAA2 | 20195903, 20490924
FAOXC102C103m: Fatty Acid Beta Oxidation (C10:2->C10:3), Mitochondrial | FAD + 4,7-Decadienoyl Coenzyme A => FADH2 + 2,4,7-Decatrienoyl Coenzyme A | mitochondria | - | ACADM | 15337167
FAOXC103C102m: Fatty Acid Beta Oxidation (C10:3->C10:2), Mitochondrial | H+ + NADPH + 2,4,7-Decatrienoyl Coenzyme A => NADP+ + 3,7-Decadienoyl Coenzyme A | mitochondria | - | DECR1 | 7818482
FAOXC102m: Isomerization (C10:2), Mitochondrial | 3,7-Decadienoyl Coenzyme A => 2,7-Decadienoyl Coenzyme A | mitochondria | - | ECI1 | -
FAOXC102C81m: Fatty Acid Beta Oxidation (C10:2->C8:1), Mitochondrial | CoA + H2O + NAD+ + 2,7-Decadienoyl Coenzyme A => acetyl-CoA + H+ + NADH + 5-Octenoyl Coenzyme A | mitochondria | - | ECHS1 or HADH or ACAA2 | 20195903, 20490924
FAOXC81C61m: Fatty Acid Beta Oxidation (C8:1->C6:1), Mitochondrial | CoA + FAD + H2O + NAD+ + 5-Octenoyl Coenzyme A => acetyl-CoA + FADH2 + H+ + NADH + 3-Hexenoyl Coenzyme A | mitochondria | - | ACADM or ECHS1 or HADH or ACAA2 | 20195903, 20490924
FAOXC61m: Isomerization (C6:1), Mitochondrial | 3-Hexenoyl Coenzyme A => (2E)-hexenoyl-CoA | mitochondria | - | ECI1 | -
TETPENT3CPT2: Carnitine Transferase | CoA + (9Z,12Z,15Z,18Z,21Z)-tetracosapentaenoylcarnitine <=> L-carnitine + (9Z,12Z,15Z,18Z,21Z)-tetracosapentaenoyl-CoA | mitochondria | - | CPT2 | -
TETPENT6CPT2: Carnitine Transferase | CoA + (6Z,9Z,12Z,15Z,18Z)-tetracosapentaenoylcarnitine <=> L-carnitine + (6Z,9Z,12Z,15Z,18Z)-tetracosapentaenoyl-CoA | mitochondria | - | CPT2 | -
TETTET6CPT2: Carnitine Transferase | CoA + (9Z,12Z,15Z,18Z)-tetracosatetraenoylcarnitine <=> L-carnitine + (9Z,12Z,15Z,18Z)-tetracosatetraenoyl-CoA | mitochondria | 3.6.1.15 | CPT2 | -
TTDCPT2: Carnitine Transferase | CoA + tetradecenoylcarnitine(5) <=> L-carnitine + myristoyl-CoA | mitochondria | - | CPT2 | -
r0446: Palmitoyl Coenzyme A:L-Carnitine O-Palmitoyltransferase | L-carnitine + palmitoleoyl-CoA <=> CoA + palmitoleoyl-carnitine | mitochondria | 2.3.1.21 | CPT1A or CPT2 | 1735445, 1988962, 2355017, 6361812, 7892212
C161CRNt: C161 Transport into the Mitochondria | palmitoleoyl-carnitine [cytosol] <=> palmitoleoyl-carnitine [mitochondria] | several | 2.3.1.21 | SLC25A20 | -
OCD11CRNCPT2: Transport of 11-Octadecenoyl Carnitine into the Mitochondrial Matrix | CoA + 11-Octadecenoyl Carnitine <=> L-carnitine + 11-Octadecenoyl Coenzyme A | mitochondria | - | CPT2 | -
OCTDECCPT2: Transport of Octadecenoyl Coenzyme A into Mitochondrial Matrix | CoA + Octadecenoyl Carnitine (Hypothetical, Position Of Double Bond Unknown) <=> L-carnitine + Octadecenoyl Coenzyme A | mitochondria | - | CPT2 | -
FAOXC181C181OHm: Fatty Acid Beta Oxidation (C18:1->C18:1Oh), Mitochondrial | FAD + H2O + Octadecenoyl Coenzyme A => FADH2 + 3-Hydroxyoctadecenoyl Coenzyme A | mitochondria | - | ACADVL or HADHA | 9510849
HOCTDACBP: Transport of 3-Hydroxyoctadecenoylcoa from Mitochondria into the Cytosol | 3-Hydroxyoctadecenoyl Coenzyme A [mitochondria] <=> 3-Hydroxyoctadecenoyl Coenzyme A [cytosol] | several | - | DBI | 20511713, 11859412, 16908521, 8001684
C181OHc: Production of 3-Hydroxyoctadecenoylcarnitinec | L-carnitine + 3-Hydroxyoctadecenoyl Coenzyme A <=> CoA + 3-Hydroxy-Octadecenoyl Carnitine | cytosol | - | CPT1A or CPT1C or CPT1B | -
FAOXC1811602m: Beta Oxidation Fatty Acid | 5 CoA + 4 FAD + 5 H2O + 5 NAD+ + 11-Octadecenoyl Coenzyme A => 5 acetyl-CoA + 4 FADH2 + 5 H+ + 5 NADH + octanoyl-CoA | mitochondria | 4.2.1.74 | ACADM or ACADS | -
FAOXC181C161m: Fatty Acid Beta Oxidation (C18:1->C16:1), Mitochondrial | CoA + FAD + H2O + NAD+ + 11-Octadecenoyl Coenzyme A => acetyl-CoA + FADH2 + H+ + NADH + palmitoleoyl-CoA | mitochondria | - | ACADVL or HADHA or HADHB | 20195903, 20490924
FAOXC16180m: Beta Oxidation Fatty Acid | 4 CoA + 3 FAD + 4 H2O + 4 NAD+ + palmitoleoyl-CoA => 4 acetyl-CoA + 3 FADH2 + 4 H+ + 4 NADH + octanoyl-CoA | mitochondria | 4.2.1.74 | ACADM or ACADS | -
FAOXC161C141m: Fatty Acid Beta Oxidation (C16:1->C14:1), Mitochondrial | CoA + FAD + H2O + NAD+ + palmitoleoyl-CoA => acetyl-CoA + FADH2 + H+ + NADH + 7-Tetradecenoyl Coenzyme A | mitochondria | - | ACADVL or HADHA or HADHB | 20195903, 20490924
FAOXC141C121m: Fatty Acid Beta Oxidation (C14:1->C12:1), Mitochondrial | CoA + FAD + H2O + NAD+ + 7-Tetradecenoyl Coenzyme A => acetyl-CoA + FADH2 + H+ + NADH + 5-Dodecenoyl Coenzyme A | mitochondria | - | ACADVL or HADHA or HADHB | 20195903, 20490924
FAOXC121C101m: Fatty Acid Beta Oxidation (C12:1->C10:1), Mitochondrial | CoA + FAD + H2O + NAD+ + 5-Dodecenoyl Coenzyme A => acetyl-CoA + FADH2 + H+ + NADH + trans-3-decenoyl-CoA | mitochondria | - | ACADM or ECHS1 or HADH or ACAA2 | 20195903, 20490924
FAOXC141C141OHm: Fatty Acid Beta Oxidation (C14:1->C14:1Oh), Mitochondrial | FAD + H2O + 7-Tetradecenoyl Coenzyme A => FADH2 + 3-Hydroxy Tetradecenoyl-7 Coenzyme A | mitochondria | - | ACADVL or HADHA | 21281499
C141ACBP: Transport of 3-Hydroxytetradecenoyl Coenzyme A from Mitochondria into Cytosol | 3-Hydroxy Tetradecenoyl-7 Coenzyme A [mitochondria] <=> 3-Hydroxy Tetradecenoyl-7 Coenzyme A [cytosol] | several | - | DBI | 20511713, 11859412, 16908521, 8001684
C141OHc: Production of 3-Hydroxytetradecenoyl Carnitine | L-carnitine + 3-Hydroxy Tetradecenoyl-7 Coenzyme A <=> CoA + 3-Hydroxy Tetradecenoyl-7-Carnitine | cytosol | - | CPT1A or CPT1C or CPT1B | 21281499
FAOXC161C161OHm: Production of 3-Hydroxyhexadecenoylcoa | FAD + H2O + palmitoleoyl-CoA => FADH2 + 3-Hydroxyhexadecenoyl Coenzyme A | mitochondria | - | ACADVL or HADHA | 9510849
HDECEACBP: Transport of 3-Hydroxyhexadecenoylcoa from Mitochondria into the Cytosol | 3-Hydroxyhexadecenoyl Coenzyme A [mitochondria] <=> 3-Hydroxyhexadecenoyl Coenzyme A [cytosol] | several | - | DBI | 20511713, 11859412, 16908521, 8001684
C161OHc: Production of 3-Hydroxyhexadecenoylcarnitine | L-carnitine + 3-Hydroxyhexadecenoyl Coenzyme A <=> CoA + 3-Hydroxyhexadecenoylcarnitine | cytosol | - | CPT1A or CPT1C or CPT1B | -
FAOXC140: Beta Oxidation of Long Chain Fatty Acid | 6 CoA + 6 FAD + 6 H2O + myristoyl-CoA + 6 NAD+ => 7 acetyl-CoA + 6 FADH2 + 6 H+ + 6 NADH | mitochondria | 1.3.99.3 | ACADM or ACADS | 2565344
r0652: Trans-Tetradec-2-Enoyl Coenzyme A Reductase | myristoyl-CoA + NADP+ <=> (2E)-tetradecenoyl-CoA + H+ + NADPH | mitochondria | 1.3.1.38 | PECR or MECR | 12654921
r1449: Acyl-CoA Oxidase | myristoyl-CoA + ubiquinone => (2E)-tetradecenoyl-CoA + ubiquinol | mitochondria | 1.3.3.6 | ACOX3 or ACOX1 | 17603022, 1774065, 3597357, 6240978, 7876265
FAOXC14C12m: Fatty Acid Beta Oxidation (C14->C12), Mitochondrial | CoA + FAD + H2O + myristoyl-CoA + NAD+ => acetyl-CoA + FADH2 + H+ + lauroyl-CoA + NADH | mitochondria | - | ACADVL or HADHA or HADHB | 20195903, 20490924
r0638: Trans-Dodec-2-Enoyl Coenzyme A Reductase | lauroyl-CoA + NADP+ <=> (2E)-dodecenoyl-CoA + H+ + NADPH | mitochondria | 1.3.1.38 | PECR or MECR | 12654921
r1447: Acyl-CoA Oxidase | lauroyl-CoA + ubiquinone => (2E)-dodecenoyl-CoA + ubiquinol | mitochondria | 1.3.3.6 | ACOX3 or ACOX1 | 17603022, 1774065, 3597357, 6240978, 7876265
FAOXC12C10m: Fatty Acid Beta Oxidation (C12->C10), Mitochondrial | CoA + FAD + H2O + lauroyl-CoA + NAD+ => acetyl-CoA + decanoyl-CoA + FADH2 + H+ + NADH | mitochondria | - | ACADM or ECHS1 or HADH or ACAA2 | 20195903, 20490924
r1451: Acyl-CoA Oxidase | decanoyl-CoA + ubiquinone => (2E)-decenoyl-CoA + ubiquinol | mitochondria | 1.3.3.6 | ACOX3 or ACOX1 | 17603022, 1774065, 3597357, 6240978, 7876265
FAOXC10C10OHm: Fatty Acid Beta Oxidation (C10->Ohc10), Mitochondrial | decanoyl-CoA + FAD + H2O => (S)-hydroxydecanoyl-CoA + FADH2 | mitochondria | - | ACADM or ECHS1 | 1730577, 1912723, 7318031
HDCACBP: Transport of (S)-3-Hydroxydecanoyl Coenzyme A from Mitochondria into the Cytosol | (S)-hydroxydecanoyl-CoA [mitochondria] <=> (S)-hydroxydecanoyl-CoA [cytosol] | several | - | DBI | 20511713, 11859412, 16908521, 8001684
C10OHc: Production of 3-Ohdecanoylcarnitinec | L-carnitine + (S)-hydroxydecanoyl-CoA <=> CoA + 3-Hydroxydecanoylcarnitine | cytosol | - | CPT1A or CPT1C or CPT1B | -
FAOXC10C8m: Fatty Acid Beta Oxidation (C10->C8), Mitochondrial | CoA + decanoyl-CoA + FAD + H2O + NAD+ => acetyl-CoA + FADH2 + H+ + NADH + octanoyl-CoA | mitochondria | - | ACADM or ECHS1 or HADH or ACAA2 | 20195903, 20490924
FAOXC12C12OHm: Fatty Acid Beta Oxidation (C12->Ohc12), Mitochondrial | FAD + H2O + lauroyl-CoA => (S)-3-hydroxydodecanoyl-CoA + FADH2 | mitochondria | - | ACADM or ECHS1 | 1730577
HDDACBP: Transport of (S)-3-Hydroxydodecanoyl Coenzyme A from Mitochondria into the Cytosol | (S)-3-hydroxydodecanoyl-CoA [mitochondria] <=> (S)-3-hydroxydodecanoyl-CoA [cytosol] | several | - | DBI | 20511713, 11859412, 16908521, 8001684
C12OHc: Production of 3-Ohdodecanoylcarnitinec | L-carnitine + (S)-3-hydroxydodecanoyl-CoA <=> CoA + 3-Hydroxydodecanoylcarnitine | cytosol | - | CPT1A or CPT1C or CPT1B | -
FAOXC14C14OHm: Fatty Acid Beta Oxidation (C14->C14Oh), Mitochondrial | FAD + H2O + myristoyl-CoA => (S)-3-hydroxytetradecanoyl-CoA + FADH2 | mitochondria | - | ACADVL or HADHA | 11427448
HTDCACBP: Transport of (S)-3-Hydroxytetradecanoyl Coenzyme A from Mitochondria into the Cytosol | (S)-3-hydroxytetradecanoyl-CoA [mitochondria] <=> (S)-3-hydroxytetradecanoyl-CoA [cytosol] | several | - | DBI | 20511713, 11859412, 16908521, 8001684
C14OHc: Production of 3-Hydroxytetradecanoylcarnitine | L-carnitine + (S)-3-hydroxytetradecanoyl-CoA <=> CoA + 3-Hydroxy-Tetradecanoyl Carnitine | cytosol | - | CPT1A or CPT1C or CPT1B | -
FAOXC183803m: Beta Oxidation of Fatty Acid | 5 CoA + 2 FAD + 5 H2O + linolenoyl-CoA + 5 NAD+ => 5 acetyl-CoA + 2 FADH2 + 5 H+ + 5 NADH + octanoyl-CoA | mitochondria | 4.2.1.74 | ACADM or ACADS | -
FAOXC183C163m: Fatty Acid Beta Oxidation (C18:3->C16:3), Mitochondrial | CoA + FAD + H2O + linolenoyl-CoA + NAD+ => acetyl-CoA + FADH2 + H+ + NADH + 7,10,13-Hexadecatrienoyl Coenzyme A | mitochondria | - | ACADVL or HADHA or HADHB | 20195903, 20490924
FAOXC163C143m: Fatty Acid Beta Oxidation (C16:3->C14:3), Mitochondrial | CoA + FAD + H2O + NAD+ + 7,10,13-Hexadecatrienoyl Coenzyme A => acetyl-CoA + FADH2 + H+ + NADH + 5,8,11-Tetradecatrienoyl Coenzyme A | mitochondria | - | ACADVL or HADHA or HADHB | 20195903, 20490924
HEXDTRm: Hydrolysis of 7, 10, 13-Hexadecatrienoylcoa to 7, 10, 13-Hexadecatrienoic Acid | H2O + 7,10,13-Hexadecatrienoyl Coenzyme A => CoA + H+ + (Z,Z,Z)-7,10,13-Hexadecatrienoic Acid | mitochondria | 3.1.2.2 | ACOT7 or ACOT8 or ACOT2 or ACOT13 | 11755680
FAOXC1811603m: Beta Oxidation Fatty Acid | 5 CoA + 4 FAD + 5 H2O + 5 NAD+ + oleoyl-CoA => 5 acetyl-CoA + 4 FADH2 + 5 H+ + 5 NADH + octanoyl-CoA | mitochondria | 4.2.1.74 | ACADM or ACADS | -
ALDD21: Aldehyde Dehydrogenase (Pristanal, NAD) | H2O + NAD+ + 2(S)-pristanal => 2 H+ + NADH + pristanic acid | cytosol | - | ALDH3A2 | 11591435, 8528251
FACOAL191: Fatty-Acid- Coenzyme A Ligase | ATP + CoA + pristanic acid => AMP + PPi + Pristanoyl Coenzyme A | cytosol | 6.2.1.3 | SLC27A2 | 11591435
ARACHCRNt: Transport into the Mitochondria (Carnitine) | eicosanoylcarnitine [cytosol] <=> eicosanoylcarnitine [mitochondria] | several | - | SLC25A20 | -
C160CRNt: C160 Transport into the Mitochondria | L-palmitoylcarnitine [cytosol] <=> L-palmitoylcarnitine [mitochondria] | several | - | SLC25A20 | 14598172
C180CRNt: C180 Transport into the Mitochondria | stearoylcarnitine [cytosol] <=> stearoylcarnitine [mitochondria] | several | - | SLC25A20 | 14598172
C181CPT1: Transport of Octadecenoyl Coenzyme A into Mitochondrial Matrix | L-carnitine + oleoyl-CoA <=> CoA + octadecenoylcarnitine(5) | cytosol | 2.3.1.21 | CPT1A or CPT1C or CPT1B | 1988962
C181CRNt: C181 Transport into the Mitochondria | octadecenoylcarnitine(5) [cytosol] <=> octadecenoylcarnitine(5) [mitochondria] | several | 2.3.1.21 | SLC25A20 | 14598172
C204CRNt: Arachidonic Acid Transport into the Mitochondria | arachidonyl-carnitine [cytosol] <=> arachidonyl-carnitine [mitochondria] | several | - | SLC25A20 | 14598172
CLPNDCRNt: Transport into the Mitochondria (Carnitine) | (7Z,10Z,13Z,16Z,19Z)-docosapentaenoylcarnitine [cytosol] <=> (7Z,10Z,13Z,16Z,19Z)-docosapentaenoylcarnitine [mitochondria] | several | - | SLC25A20 | -
DCSPTN1CRNt: Transport into the Mitochondria (Carnitine) | (4Z,7Z,10Z,13Z,16Z)-docosapentaenoylcarnitine [cytosol] <=> (4Z,7Z,10Z,13Z,16Z)-docosapentaenoylcarnitine [mitochondria] | several | 3.5.4.12 | SLC25A20 | -
DLNLCGCPT1: Carnitine O-Palmitoyltransferase | dihomo-gamma-linolenoyl-CoA + L-carnitine <=> CoA + eicosatrienoylcarnitine | cytosol | 2.3.1.21 | CPT1A or CPT1C or CPT1B | -
DLNLCGCRNt: Transport into the Mitochondria (Carnitine) | eicosatrienoylcarnitine [cytosol] <=> eicosatrienoylcarnitine [mitochondria] | several | - | SLC25A20 | -
DMNONCRNt: 4, 8 Dimethylnonanoyl Carnitine Transport, Mitochondrial | 4,8-dimethylnonanoylcarnitine [cytosol] <=> 4,8-dimethylnonanoylcarnitine [mitochondria] | several | 2.3.1.21 | - | 9299016, 9819701
EICOSTETCRNt: Transport of 8Z,11Z,14Z,17Z-Eicosatetraenoylcarnitine, Mitochondrial | (8Z,11Z,14Z,17Z)-eicosatetraenoylcarnitine [cytosol] <=> (8Z,11Z,14Z,17Z)-eicosatetraenoylcarnitine [mitochondria] | several | - | SLC25A20 | -
FA120ACPH: Fatty-Acyl-Acp Hydrolase | dodecanoyl-[ACP] + H2O <=> [ACP] + H+ + lauric acid | cytosol | 3.1.2.14 | OLAH | 9159116
FA140ACPH: Fatty-Acyl-Acp Hydrolase | H2O + tetradecanoyl-[ACP] <=> [ACP] + H+ + myristic acid | cytosol | 3.1.2.14 | OLAH | 9159116
FACOAL1813: Fatty-Acid- Coenzyme A Ligase | ATP + CoA + elaidate <=> (2E)-octadecenoyl-CoA + AMP + PPi | cytosol | 6.2.1.3 | ACSL1 | 15292367
ELAIDCPT1: Carnitine O-Palmitoyltransferase | (2E)-octadecenoyl-CoA + L-carnitine <=> (9E)-octadecenoylcarnitine + CoA | cytosol | 2.3.1.21 | CPT1A or CPT1C or CPT1B | -
ELAIDCRNt: Transport of (9E)-Octadecenoylcarnitine, Mitochondrial | (9E)-octadecenoylcarnitine [cytosol] <=> (9E)-octadecenoylcarnitine [mitochondria] | several | 2.3.1.21 | SLC25A20 | -
FACOAL1832: Fatty-Acid- Coenzyme A Ligase | ATP + CoA + linolenate <=> AMP + linolenoyl-CoA + PPi | cytosol | 6.2.1.3 | ACSL1 | 15292367
LNLNCACPT1: Carnitine O-Palmitoyltransferase | L-carnitine + linolenoyl-CoA <=> CoA + Alpha-Linolenyl Carnitine | cytosol | 2.3.1.21 | CPT1A or CPT1C or CPT1B | -
LNLNCACRNt: Transport into the Mitochondria (Carnitine) | Alpha-Linolenyl Carnitine [cytosol] <=> Alpha-Linolenyl Carnitine [mitochondria] | several | - | SLC25A20 | -
FACOAL206: Fatty-Acid- Coenzyme A Ligase | ATP + CoA + Phytanate <=> AMP + phytanoyl-CoA + PPi | cytosol | 6.2.1.3 | SLC27A2 | -
FACOAL260: Fatty-Acid- Coenzyme A Ligase (N-C26:0) | ATP + cerotic acid + CoA <=> AMP + hexacosanoyl-CoA + PPi | cytosol | 6.2.1.3 | ACSL1 | 15292367
HEXCCPT1: Carnitine O-Palmitoyltransferase | hexacosanoyl-CoA + L-carnitine <=> CoA + hexacosanoylcarnitine | cytosol | 2.3.1.21 | CPT1A or CPT1C or CPT1B | -
FACOAL40im: Fatty-Acid- Coenzyme A Ligase (Butanoate), Mitochondrial | ATP + CoA + butyrate => AMP + butyryl-CoA + PPi | mitochondria | 6.2.1.2 | ACSM1 | 11470804, 3297476
FAOXC170m: Beta Oxidation of Long Chain Fatty Acid (Odd Chain) | 7 CoA + 7 FAD + 7 H2O + heptadecanoyl-CoA + 7 NAD+ => 7 acetyl-CoA + 7 FADH2 + 7 H+ + 7 NADH + propanoyl-CoA | mitochondria | 1.3.99.3 | ACADM | 2565344
FAOXC182806m: Beta Oxidation of Fatty Acid | 5 CoA + 3 FAD + 5 H2O + linoleoyl-CoA + 5 NAD+ => 5 acetyl-CoA + 3 FADH2 + 5 H+ + 5 NADH + octanoyl-CoA | mitochondria | 4.2.1.74 | ACADM or ACADS | -
FAOXC200180m: Beta Oxidation of Long Chain Fatty Acid | CoA + eicosanoyl-CoA + FAD + H2O + NAD+ => acetyl-CoA + FADH2 + H+ + NADH + stearoyl-CoA | mitochondria | 4.2.1.74 | ACADM or ACADS | -
FAOXC180: Beta Oxidation of Long Chain Fatty Acid | CoA + FAD + H2O + NAD+ + stearoyl-CoA => acetyl-CoA + FADH2 + H+ + NADH + palmitoyl-CoA | mitochondria | 1.3.99.3 | ACADM or ACADS | 2565344, 3035565
FAOXC160: Beta Oxidation of Long Chain Fatty Acid | 7 CoA + 7 FAD + 7 H2O + 7 NAD+ + palmitoyl-CoA => 8 acetyl-CoA + 7 FADH2 + 7 H+ + 7 NADH | mitochondria | 1.3.99.3 | ACADM or ACADS | 2565344, 3035565
FAOXC16080m: Beta Oxidation of Long Chain Fatty Acid | 4 CoA + 4 FAD + 4 H2O + 4 NAD+ + palmitoyl-CoA => 4 acetyl-CoA + 4 FADH2 + 4 H+ + 4 NADH + octanoyl-CoA | mitochondria | 4.2.1.74 | ACADM or ACADS | -
r0310: Palmitoyl Coenzyme A:Oxygen 2-Oxidoreductase | palmitoyl-CoA + ubiquinone => (2E)-hexadecenoyl-CoA + ubiquinol | mitochondria | 1.3.99.3 | ACADVL or ACOX3 or ACADL or ACADM or ACOX1 | 17603022, 1774065, 3597357, 6240978, 7876265
FAOXC16C14m: Fatty Acid Beta Oxidation (C16->C14), Mitochondrial | CoA + FAD + H2O + NAD+ + palmitoyl-CoA => acetyl-CoA + FADH2 + H+ + myristoyl-CoA + NADH | mitochondria | - | ACADVL or HADHA or HADHB | 20195903, 20490924
FAOXC16C16OHm: Fatty Acid Beta Oxidation (C16->C16Oh), Mitochondrial | FAD + H2O + palmitoyl-CoA => FADH2 + 3-Hydroxyhexadecanoyl Coenzyme A | mitochondria | - | ACADVL or HADHA | 9510849
HDECAACBP: Transport of 3-Hydroxyhexadecanoylcoa from Mitochondria into the Cytosol | 3-Hydroxyhexadecanoyl Coenzyme A [mitochondria] <=> 3-Hydroxyhexadecanoyl Coenzyme A [cytosol] | several | - | DBI | 20511713, 11859412, 16908521, 8001684
C16OHc: Production of 3-Hydroxyhexadecanoylcarnitinec | L-carnitine + 3-Hydroxyhexadecanoyl Coenzyme A <=> CoA + 3-Hydroxyhexadecanoylcarnitine | cytosol | - | CPT1A or CPT1C or CPT1B | -
FAOXC18C18OHm: Fatty Acid Beta Oxidation (C18->C18Oh), Mitochondrial | FAD + H2O + stearoyl-CoA => FADH2 + (S)-3-Hydroxyoctadecanoyl Coenzyme A | mitochondria | - | ACADVL or HADHA | 11751554
HOCDACBP: Transport of (S)-3-Hydroxyoctadecanoyl Coenzyme A from Mitochondria into the Cytosol | (S)-3-Hydroxyoctadecanoyl Coenzyme A [mitochondria] <=> (S)-3-Hydroxyoctadecanoyl Coenzyme A [cytosol] | several | - | DBI | 20511713, 11859412, 16908521, 8001684
C18OHc: Production of 3-Hydroxyoctadecanoylcarnitine | L-carnitine + (S)-3-Hydroxyoctadecanoyl Coenzyme A <=> CoA + 3-Hydroxyoctadecanoyl Carnitine | cytosol | - | CPT1A or CPT1C or CPT1B | 7977144
FAOXC2031836m: Beta Oxidation of Fatty Acid | CoA + dihomo-gamma-linolenoyl-CoA + FAD + H2O + NAD+ => acetyl-CoA + FADH2 + gamma-linolenoyl-CoA + H+ + NADH | mitochondria | 4.2.1.74 | ACADM or ACADS | -